One subsystem of m9-EX_glc_e7.44-EX_h2o2_e0.5-oxidative_stress_7minContext_Model (extrevaro/e-merlin), a genome-scale metabolic model of Pseudomonas putida KT2440: 35 reactions and 16 genes.
The model file names no subsystems; reactions are grouped by the subsystem or pathway that their identifiers have in BiGG, VMH, KEGG or MetaCyc, so a group may be only a fragment of its pathway.

- Benzoate [extracellular space] <-> Benzoate [periplasm]. Benzoate transport via diffusion (extracellular to periplasm), encoded by PP_3168.
- L-Carnosine [extracellular space] <-> L-Carnosine [periplasm]. L Carnosine transport via diffusion  extracellular to periplasm, encoded by PP_0883.
- Cob(I)alamin [extracellular space] + H+ [periplasm] -> Cob(I)alamin [periplasm] + H+ [cytosol]. Cob(1)alamin transport via ton system (extermal), encoded by PP_0525 and PP_5306 and PP_5307 and PP_5308.
- Dimethyl sulfone [extracellular space] <-> Dimethyl sulfone [periplasm]. Dimethyl sulfone transport via diffusion  extracellular to periplasm, encoded by PP_0234.
- Fe-enterobactin [extracellular space] + H+ [periplasm] -> Fe-enterobactin [periplasm] + H+ [cytosol]. Fe-enterobactin transport via ton system (extracellular), encoded by PP_2242 and PP_5306 and PP_5307 and PP_5308.
- Gallic acid [extracellular space] <-> Gallic acid [periplasm]. Gallate outer membrane porin transport, encoded by PP_2517.
- L glycinylglutamine [extracellular space] <-> L glycinylglutamine [periplasm]. L Glycinylglutamine transport via diffusion  extracellular to periplasm, encoded by PP_0883.
- L glycinylglutamate [extracellular space] <-> L glycinylglutamate [periplasm]. L Histidinylglycine transport via diffusion  extracellular to periplasm, encoded by PP_0883.
- Glycylglycine C4H8N2O3 [extracellular space] <-> Glycylglycine C4H8N2O3 [periplasm]. L Glycinylglycine transport via diffusion  extracellular to periplasm, encoded by PP_0883.
- L Glycinylmethionine [extracellular space] <-> L Glycinylmethionine [periplasm]. L Glycinylmethionine transport via diffusion  extracellular to periplasm, encoded by PP_0883.
- Glycylphenylalanine [extracellular space] <-> Glycylphenylalanine [periplasm]. L GlyPhe transport via diffusion  extracellular to periplasm, encoded by PP_0883.
- L glycinylserine [extracellular space] <-> L glycinylserine [periplasm]. L Glycinylserine transport via diffusion  extracellular to periplasm, encoded by PP_0883.
- Guanine [extracellular space] <-> Guanine [periplasm]. Guanine transport via diffusion (extracellular to periplasm), encoded by PP_4291 or PP_4293.
- L histidinylglycine [extracellular space] <-> L histidinylglycine [periplasm]. L Histidinylglycine transport via diffusion  extracellular to periplasm, encoded by PP_0883.
- L histidinylhistidine [extracellular space] <-> L histidinylhistidine [periplasm]. L Histidinylhistidine transport via diffusion  extracellular to periplasm, encoded by PP_0883.
- Inosine [extracellular space] <-> Inosine [periplasm]. Inosine transport via diffusion (extracellular to periplasm), encoded by PP_4291 or PP_4293.
- Leucylleucine [extracellular space] <-> Leucylleucine [periplasm]. Leucylleucine transport via diffusion  extracellular to periplasm, encoded by PP_0883.
- Pentanesulfonate [extracellular space] <-> Pentanesulfonate [periplasm]. Pentasulfonate transport via diffusion  extracellular to periplasm, encoded by PP_0234.
- Diphosphate [extracellular space] <-> Diphosphate [periplasm]. Diphosphate transporter  periplasm, encoded by PP_0037.
- Uridine [extracellular space] <-> Uridine [periplasm]. Uridine transport via diffusion (extracellular to periplasm), encoded by PP_4291 or PP_4293.
- Vanillin [extracellular space] <-> Vanillin [periplasm]. Vanillin transport via diffusion  extracellular to periplasm, encoded by PP_3739.
- Vanillate [extracellular space] <-> Vanillate [periplasm]. Vanillate transport via diffusion  extracellular to periplasm, encoded by PP_1383 or PP_3739.
- 6-Hydroxynicotinate [extracellular space] <-> 6-Hydroxynicotinate [periplasm]. Nicotinic acid transport, encoded by PP_3939.
- Adenosine [extracellular space] <-> Adenosine [periplasm]. Adenosine transport via diffusion (extracellular to periplasm), encoded by PP_4291 or PP_4293.
- L alaninylhistidine [extracellular space] <-> L alaninylhistidine [periplasm]. L Alaninylhistidine transport via diffusion  extracellular to periplasm, encoded by PP_0883.
- L alaninylleucine [extracellular space] <-> L alaninylleucine [periplasm]. L Alaninylleucine transport via diffusion  extracellular to periplasm, encoded by PP_0883.
- L alaninylthreonine [extracellular space] <-> L alaninylthreonine [periplasm]. L Alaninylthreonine transport via diffusion  extracellular to periplasm, encoded by PP_0883.
- L alaninyltryptophan [extracellular space] <-> L alaninyltryptophan [periplasm]. L Alaninyltryptophan transport via diffusion  extracellular to periplasm, encoded by PP_0883.
- Beta alanylL alanine [extracellular space] <-> Beta alanylL alanine [periplasm]. Beta alanyl L alanine transport via diffusion  extracellular to periplasm, encoded by PP_0883.
- Beta alanyl beta alanine [extracellular space] <-> Beta alanyl beta alanine [periplasm]. Beta alanyl beta alanine transport via diffusion  extracellular to periplasm, encoded by PP_0883.
- Beta alanylL glycine [extracellular space] <-> Beta alanylL glycine [periplasm]. Beta alanyl L glycine transport via diffusion  extracellular to periplasm, encoded by PP_0883.
- Beta alanylL leucine [extracellular space] <-> Beta alanylL leucine [periplasm]. L Histidinylglycine transport via diffusion  extracellular to periplasm, encoded by PP_0883.
- Beta Alaninamide [extracellular space] <-> Beta Alaninamide [periplasm]. Beta Alaninamide transport via diffusion  extracellular to periplasm, encoded by PP_0883.
- 3,4-Dihydroxybenzoate [extracellular space] <-> 3,4-Dihydroxybenzoate [periplasm]. Protocatechuate outher membrane transport, encoded by PP_1382.
- 4-Hydroxybenzoate [extracellular space] <-> 4-Hydroxybenzoate [periplasm]. 4-Hydroxybenzoate transport (extracellular), encoded by PP_1383.

Genes: PP_3168, PP_0883, PP_0525, PP_5306, PP_5307, PP_5308, PP_0234, PP_2242, PP_2517, PP_4291, PP_4293, PP_0037, PP_3739, PP_1383, PP_3939, PP_1382

Subsystem: Transport, Outer Membrane